Zeatin biosynthesis in Escherichia coli KTE194
Subsystem of AGORA2 Escherichia coli KTE194, a genome-scale metabolic model of Escherichia coli KTE194, version 2.01. It holds 3 reactions and 6 genes.

- ATP + Dimethylallyl diphosphate + proton <-> Isopentenyladenosine-5-triphosphate + Diphosphate in the cytosol. 2-Isopentenyl-diphosphate:ATP delta2-isopentenyltransferase, encoded by WP_000764750.1 or A13Y_RS05340.
- O-Acetyl-L-serine + trans-Zeatin <-> Acetate + proton + Lupinate in the cytosol. O-Acetyl-L-serine acetate-lyase (adding N6-substituted adenine), encoded by WP_001109185.1 or WP_001608768.1 or WP_001082216.1 or WP_001608984.1.
- ADP + Dimethylallyl diphosphate + proton <-> Isopnetenyladenosine-5-diphosphate + Diphosphate in the cytosol. 2-Isopentenyl-diphosphate:ADP delta2-isopentenyltransferase, encoded by A13Y_RS05340 or WP_000764750.1.

Genes: WP_000764750.1, A13Y_RS05340, WP_001109185.1, WP_001608768.1, WP_001082216.1, WP_001608984.1